One subsystem of JB_bin_5_pep (JianfengLiu1/Biohydrogen_GEMs_iMeta), a genome-scale metabolic model of an organism or community that the file does not name: 8 reactions and 4 genes.
The model file names no subsystems; reactions are grouped by the subsystem or pathway that their identifiers have in BiGG, VMH, KEGG or MetaCyc, so a group may be only a fragment of its pathway.

1. 4-hydroxy-L-threonine aldolase
   4-Hydroxy-L-threonine <-> Glycolaldehyde + Glycine  (cytosol)

2. Glycine hydroxymethyltransferase, reversible, EC 2.1.2.1
   L-Serine + 5,6,7,8-Tetrahydrofolate <-> Glycine + H2O + 5,10-Methylenetetrahydrofolate  (cytosol)
   Rhea 15481, 15482; KEGG R00945; MetaNetX MNXR100142

3. Glycine C-acetyltransferase, EC 2.3.1.29, 2.3.1.37
   Acetyl-CoA + Glycine <-> L-2-Amino-3-oxobutanoate + CoA  (cytosol)
   Genes: JB_bin_5_GM001059
   Rhea 20736, 20737; KEGG R00371; MetaNetX MNXR100313

4. Homoserine dehydrogenase  NADH   irreversible, EC 1.1.1.3
   L-Aspartate 4-semialdehyde + H+ + NADH -> L-Homoserine + NAD+  (cytosol)
   Rhea 15757, 15758; KEGG R01773; MetaNetX MNXR100735

5. Phosphoglycerate dehydrogenase, EC 1.1.1.95
   3-Phospho-D-glycerate + NAD+ -> 3-Phosphohydroxypyruvate + H+ + NADH  (cytosol)
   Genes: JB_bin_5_GM000120
   Rhea 12641, 12642; KEGG R01513; MetaNetX MNXR102527

6. Phosphoserine transaminase, EC 2.6.1.52
   3-Phosphohydroxypyruvate + L-Glutamate -> 2-Oxoglutarate + O-Phospho-L-serine  (cytosol)
   Genes: JB_bin_5_GM000121
   Rhea 14329, 14330; KEGG R04173; MetaNetX MNXR103225

7. Phosphoserine phosphatase (L-serine), EC 3.1.3.3
   H2O + O-Phospho-L-serine -> Phosphate + L-Serine  (cytosol)
   Rhea 21208, 21209; KEGG R00582; MetaNetX MNXR103260

8. L-serine deaminase, EC 4.3.1.15, 4.3.1.17, 4.3.1.19
   L-Serine -> Ammonium + Pyruvate  (cytosol)
   Genes: JB_bin_5_GM000066
   Rhea 19169, 19170; KEGG R00220, R00223; MetaNetX MNXR104339

Subsystem: Glycine and Serine Metabolism